A KEGG organism pathway
Organism: Legionella pneumophila Paris (serogroup 1) (Prokaryotes > Bacteria > other Gammaproteobacteria > Legionella)
Genes are placed on KEGG's reference pathway by orthology. The organism may not use every step.

Reactions
* L-Selenocysteine => L-Alanine + Hydrogen selenide. L-Selenocysteine + Reduced acceptor <=> Hydrogen selenide + L-Alanine + Acceptor (R03599, EC 4.4.1.16). Catalysed by cysteine desulfurase / selenocysteine lyase: lpp0655.
* L-Selenocystathionine => Selenohomocysteine. L-Selenocystathionine + H2O <=> Selenohomocysteine + Ammonia + Pyruvate (R04941, EC 4.4.1.13). Catalysed by cysteine-S-conjugate beta-lyase: metB (lpp0951).
* L-Selenomethionine => Selenomethionyl-tRNA(Met). ATP + L-Selenomethionine + tRNA(Met) <=> AMP + Diphosphate + Selenomethionyl-tRNA(Met) (R04773, EC 6.1.1.10). Catalysed by methionyl-tRNA synthetase: metG (lpp2941).
* Selenite => Hydrogen selenide. Hydrogen selenide + 3 NADP+ + 3 H2O <=> Selenite + 3 NADPH + 5 H+ (R03596, EC 1.8.1.9). Catalysed by thioredoxin reductase (NADPH): trxB (lpp1731).
* Methylselenic acid => Methaneselenol. 2 NADPH + 2 H+ + Methylselenic acid <=> 2 NADP+ + 2 H2O + Methaneselenol (R09372, EC 1.8.1.9). Catalysed by thioredoxin reductase (NADPH): trxB.

Name of this pathway: Selenocompound metabolism - Legionella pneumophila Paris (serogroup 1)
KEGG pathway lpp00450
Class: Metabolism > Metabolism of other amino acids
